AGORA2 Streptococcus sanguinis SK330: Pyruvate metabolism
Organism: Streptococcus sanguinis SK330
22 reactions and 39 genes.

reaction | equation | compartment | EC | gene rule | PMID
ACKr: acetate kinase | Acetate + ATP <-> Acetyl phosphate + ADP | cytosol | 2.7.2.1 | HMPREF9386_RS00270 or WP_004189656.1 or WP_032909761.1 | -
PTAr: phosphotransacetylase | Acetyl-CoA + phosphate <-> Acetyl phosphate + CoA | cytosol | 2.3.1.8 | HMPREF9386_RS08605 or WP_002909705.1 | -
ACTNR: (R)-Acetoin racemase | (R)-Acetoin <-> (S)-Acetoin | cytosol | - | WP_002916562.1 or HMPREF9386_RS01645 | -
ALCD19: alcohol dehydrogenase (glycerol) | D-Glyceraldehyde + H+ + NADH <-> Glycerol + NAD+ | cytosol | 1.1.1.1 | HMPREF9386_RS05395 or HMPREF9386_RS07295 or HMPREF9386_RS02700 or WP_002896393.1 or HMPREF9386_RS00805 | -
HEDCHL: 2-Hydroxyethylenedicarboxylate hydro-lyase | enol-Oxaloacetate <-> Acetylenedicarboxylate + H2O | cytosol | - | WP_002915836.1 | -
ACTLDCCL: acetylenedicarboxylate carboxy-lyase (pyruvate-forming) | Acetylenedicarboxylate + H2O + H+ <-> CO2 + Pyruvate | cytosol | - | WP_002915836.1 | -
ACHBS: 2-aceto-2-hydroxybutanoate synthase | 2-Oxobutanoate + H+ + Pyruvate -> (S)-2-Aceto-2-hydroxybutanoate + CO2 | cytosol | 2.2.1.6 | WP_002916402.1 | -
PFL: pyruvate formate lyase | CoA + Pyruvate -> Acetyl-CoA + Formate | cytosol | 2.3.1.54 | (HMPREF9386_RS04585 or HMPREF9386_RS04365) or (HMPREF9386_RS11060 or HMPREF9386_RS04330) | -
ACALD: acetaldehyde dehydrogenase (acetylating) | Acetaldehyde + CoA + NAD+ <-> Acetyl-CoA + H+ + NADH | cytosol | 1.2.1.10 | WP_002915826.1 or (HMPREF9386_RS00805 or HMPREF9386_RS05440) | -
ACCOACL: Acetyl-CoA:carbon-dioxide ligase (ADP-forming) | Acetyl-CoA + Carboxybiotin-carboxyl-carrier protein -> Holocarboxylase (biotin covalent bound to Lys residue of apoC) + Malonyl-CoA | cytosol | 6.4.1.2 | HMPREF9386_RS02635 and HMPREF9386_RS02640 | -
PYROX: pyruvate oxidase | H+ + O2 + phosphate + Pyruvate -> Acetyl phosphate + CO2 + Hydrogen peroxide | cytosol | 1.2.3.3 | WP_002915987.1 or HMPREF9386_RS04805 | -
LCADi: Lactaldehyde Dehydrogenase | H2O + (S)-lactaldehyde + NAD+ -> 2 H+ + L-lactate + NADH | cytosol | 1.2.1.22 | HMPREF9386_RS01805 | -
LACL: S lactate acetaldehyde lyase formate forming | L-lactate -> Acetaldehyde + Formate | cytosol | - | HMPREF9386_RS07800 | -
L_LACD: L-Lactate dehydrogenase, irreversible | 2 Ferricytochrome c + L-lactate -> 2 Ferrocytochrome C + 2 H+ + Pyruvate | cytosol | - | DQM63_RS05915 [WP_002895436.1] or HMPREF9386_RS08670 | -
L_LACD2: L-Lactate dehydrogenase (ubiquinone) | L-lactate + Ubiquinone-8 -> Pyruvate + Ubiquinol-8 | cytosol | 1.1.2.3 | DQM63_RS05915 [WP_002895436.1] or HMPREF9386_RS08670 | -
L_LACD3: L-Lactate dehydrogenase (menaquinone) | L-lactate + Menaquinone 8 -> Menaquinol 8 + Pyruvate | cytosol | 1.1.2.3 | DQM63_RS05915 [WP_002895436.1] or HMPREF9386_RS08670 | -
LCAR2: Lactaldehyde reductase (glycolaldehyde) | glycolaldehyde + H+ + NADH <-> 1,2-Ethanediol + NAD+ | cytosol | - | WP_002916536.1 | -
PPCr: phosphoenolpyruvate carboxylase, reversible | H+ + Oxaloacetate + phosphate <-> CO2 + H2O + Phosphoenolpyruvate | cytosol | 4.1.1.31 | WP_002914792.1 or HMPREF9386_RS10035 | -
DHAPT: Dihydroxyacetone phosphotransferase | glycerone + Phosphoenolpyruvate -> Dihydroxyacetone phosphate + Pyruvate | cytosol | 2.7.1.121 | HMPREF9386_RS00720 or HMPREF9386_RS00720 or HMPREF9386_RS00715 or HMPREF9386_RS00710 | -
PPIACPT: Pyrophosphate:acetate phosphotransferase | Acetate + Diphosphate -> Acetyl phosphate + phosphate | cytosol | - | HMPREF9386_RS06390 or WP_002915632.1 | -
GLYOX: Hydroxyacylglutathione Hydrolase | H2O + (R)-S-lactoylglutathionate(1-) -> Reduced glutathione + H+ + D-lactate | cytosol | 3.1.2.6 | HMPREF9386_RS07070 | -
LGTHL: Lactoylglutathione Lyase | Reduced glutathione + methylglyoxal -> (R)-S-lactoylglutathionate(1-) | cytosol | 4.4.1.5 | HMPREF9386_RS07490 or gloA [WP_002895748.1] | -

Genes: WP_002915826.1, HMPREF9386_RS00805, HMPREF9386_RS05440, HMPREF9386_RS02635, HMPREF9386_RS02640, WP_002916402.1, HMPREF9386_RS00270, WP_004189656.1, WP_032909761.1, WP_002915836.1, WP_002916562.1, HMPREF9386_RS01645, HMPREF9386_RS05395, HMPREF9386_RS07295, HMPREF9386_RS02700, WP_002896393.1, HMPREF9386_RS00720, HMPREF9386_RS00715, HMPREF9386_RS00710, HMPREF9386_RS07070, HMPREF9386_RS07800, HMPREF9386_RS01805, WP_002916536.1, HMPREF9386_RS07490, gloA, DQM63_RS05915, HMPREF9386_RS08670, HMPREF9386_RS04585, HMPREF9386_RS04365, HMPREF9386_RS11060, HMPREF9386_RS04330, WP_002914792.1, HMPREF9386_RS10035, HMPREF9386_RS06390, WP_002915632.1, HMPREF9386_RS08605, WP_002909705.1, WP_002915987.1, HMPREF9386_RS04805